One subsystem of AGORA2 Enterococcus faecium UAA1022, a genome-scale metabolic model of Enterococcus faecium UAA1022, version 2.01: 18 reactions and 19 genes.

1. acetaldehyde dehydrogenase (acetylating), EC 1.2.1.10
   Acetaldehyde + CoA + NAD+ <-> Acetyl-CoA + H+ + NADH  (cytosol)
   Genes: U9S_RS04170

2. Acetyl-CoA:carbon-dioxide ligase (ADP-forming), EC 6.4.1.2
   Acetyl-CoA + Carboxybiotin-carboxyl-carrier protein -> Holocarboxylase (biotin covalent bound to Lys residue of apoC) + Malonyl-CoA  (cytosol)
   Genes: U9S_RS10500 and U9S_RS10505

3. Pyruvate-flavodoxin oxidoreductase (EC 1.2.7.-), EC 1.2.7.1
   Acetyl-CoA + CO2 + Reduced ferredoxin <-> CoA + Oxidized ferredoxin + H+ + Pyruvate  (cytosol)
   Genes: U9S_RS07060

4. D-Lactate Dehydrogenase, EC 1.1.1.28
   D-lactate + NAD+ <-> H+ + NADH + Pyruvate  (cytosol)
   Genes: U9S_RS05300 or U9S_RS09030

5. pyruvate formate lyase, EC 2.3.1.54
   CoA + Pyruvate -> Acetyl-CoA + Formate  (cytosol)
   Genes: U9S_RS09180 or U9S_RS09175

6. phosphotransacetylase, EC 2.3.1.8
   Acetyl-CoA + phosphate <-> Acetyl phosphate + CoA  (cytosol)
   Genes: U9S_RS13005

7. acetate kinase, EC 2.7.2.1
   Acetate + ATP <-> Acetyl phosphate + ADP  (cytosol)
   Genes: U9S_RS15160

8. pyruvate oxidase, EC 1.2.3.3
   H+ + O2 + phosphate + Pyruvate -> Acetyl phosphate + CO2 + Hydrogen peroxide  (cytosol)
   Genes: U9S_RS03350

9. alcohol dehydrogenase (glycerol), EC 1.1.1.1
   D-Glyceraldehyde + H+ + NADH <-> Glycerol + NAD+  (cytosol)
   Genes: U9S_RS04170

10. Dihydroxyacetone phosphotransferase, EC 2.7.1.121
   glycerone + Phosphoenolpyruvate -> Dihydroxyacetone phosphate + Pyruvate  (cytosol)
   Genes: U9S_RS04895 or U9S_RS04895 or U9S_RS04905 or U9S_RS04900

11. Methylglyoxal Synthase, EC 4.2.3.3
   Dihydroxyacetone phosphate -> methylglyoxal + phosphate  (cytosol)
   Genes: U9S_RS14180

12. Lactoylglutathione Lyase, EC 4.4.1.5
   Reduced glutathione + methylglyoxal -> (R)-S-lactoylglutathionate(1-)  (cytosol)
   Genes: U9S_RS12605

13. Hydroxyacylglutathione Hydrolase, EC 3.1.2.6
   H2O + (R)-S-lactoylglutathionate(1-) -> Reduced glutathione + H+ + D-lactate  (cytosol)
   Genes: U9S_RS08680

14. D-Lactate dehydrogenase irreversible, EC 1.1.2.4, 1.1.2.5
   2 Ferricytochrome c + D-lactate -> 2 Ferrocytochrome C + 2 H+ + Pyruvate  (cytosol)
   Genes: U9S_RS05300 or U9S_RS09030

15. D-lactate dehydrogenase, EC 1.1.2.4
   D-lactate + Ubiquinone-8 -> Pyruvate + Ubiquinol-8  (cytosol)
   Genes: U9S_RS05300 or U9S_RS09030

16. L-Lactate dehydrogenase, irreversible
   2 Ferricytochrome c + L-lactate -> 2 Ferrocytochrome C + 2 H+ + Pyruvate  (cytosol)
   Genes: U9S_RS06090 or U9S_RS08090

17. L-Lactate dehydrogenase (ubiquinone), EC 1.1.2.3
   L-lactate + Ubiquinone-8 -> Pyruvate + Ubiquinol-8  (cytosol)
   Genes: U9S_RS06090 or U9S_RS08090

18. L-Lactate dehydrogenase (menaquinone), EC 1.1.2.3
   L-lactate + Menaquinone 8 -> Menaquinol 8 + Pyruvate  (cytosol)
   Genes: U9S_RS08090 or U9S_RS06090

Subsystem: Pyruvate metabolism